Organism: Bos taurus
Category: Metabolite Pathway / Metabolic
Propagated by homology from SMP0015509

Description:
Phosphatidylethanolamines (PE) are a class of phospholipids that incorporate a phosphoric acid headgroup into a diacylglycerol backbone. They are the second most abundant phospholipid in eukaryotic cell membranes, and contrary to phosphatidylcholine, it is concentrated with phosphatidylserine in the cell membrane's inner leaflet. In the visualization, all enzymes that are dark green in colour are membrane-localized. The first pathway synthesizes phosphatidylethanolamine from ethanolamine via the Kennedy pathway. First, the cytosol-localized enzyme choline/ethanolamine kinase catalyzes the conversion of choline into phosphocholine. Second, choline-phosphate cytidylyltransferase, localized to the endoplasmic reticulum membrane, catalyzes the conversion of phosphocholine to CDP-choline. Last, choline/ethanolaminephosphotransferase catalyzes phosphatidylcholine biosynthesis from CDP-choline. It requires either magnesium or manganese ions as cofactors. Phosphatidylethanolamine is also synthesized from phosphatidylserine at the mitochondrial inner membrane by phosphatidylserine decarboxylase. Phosphatidylserine, itself, is synthesized using a base-exchange reaction with phosphatidylcholine. This reaction is catalyzed by phosphatidylserine synthase which is located in the endoplasmic reticulum membrane.

Proteins:
Phosphatidylserine decarboxylase proenzyme, mitochondrial (PISD, Q58DH2); Ethanolamine-phosphate cytidylyltransferase (PCYT2, Q5EA75); Choline kinase alpha (CHKA, F1MI39); Phosphatidylserine synthase 1 (PTDSS1, Q2KHY9); Ethanolaminephosphotransferase 1 (SELENOI, Q17QM4)

Metabolites:
Adenosine diphosphate; Adenosine triphosphate; CDP-Ethanolamine; Carbon dioxide; Choline; Cytidine monophosphate; Cytidine triphosphate; DG(20:3(5Z,8Z,11Z)/20:5(5Z,8Z,11Z,14Z,17Z)/0:0); Ethanolamine; Hydrogen Ion; L-Serine; O-Phosphoethanolamine; PC(20:3(5Z,8Z,11Z)/20:5(5Z,8Z,11Z,14Z,17Z)); PE(20:3(5Z,8Z,11Z)/20:5(5Z,8Z,11Z,14Z,17Z)); PS(20:3(5Z,8Z,11Z)/20:5(5Z,8Z,11Z,14Z,17Z)); Pyrophosphate

Reactions and transport:
1. L-Serine + PC(20:3(5Z,8Z,11Z)/20:5(5Z,8Z,11Z,14Z,17Z)) => Choline + PS(20:3(5Z,8Z,11Z)/20:5(5Z,8Z,11Z,14Z,17Z)); enzyme: Phosphatidylserine synthase 1 (PTDSS1); EC 2.7.8.-
2. Transport: PS(20:3(5Z,8Z,11Z)/20:5(5Z,8Z,11Z,14Z,17Z)) [Endoplasmic Reticulum Membrane] => PS(20:3(5Z,8Z,11Z)/20:5(5Z,8Z,11Z,14Z,17Z)) [Mitochondrial Inner Membrane]
3. PS(20:3(5Z,8Z,11Z)/20:5(5Z,8Z,11Z,14Z,17Z)) => Carbon dioxide + PE(20:3(5Z,8Z,11Z)/20:5(5Z,8Z,11Z,14Z,17Z)); enzyme: Phosphatidylserine decarboxylase proenzyme, mitochondrial (PISD)
4. Transport: PE(20:3(5Z,8Z,11Z)/20:5(5Z,8Z,11Z,14Z,17Z)) [Endoplasmic Reticulum Membrane] => PE(20:3(5Z,8Z,11Z)/20:5(5Z,8Z,11Z,14Z,17Z)) [Mitochondrial Inner Membrane]
5. Ethanolamine + Adenosine triphosphate => Adenosine diphosphate + Hydrogen Ion + O-Phosphoethanolamine; enzyme: Choline kinase alpha (CHKA); EC 2.7.1.82
6. Cytidine triphosphate + O-Phosphoethanolamine => CDP-Ethanolamine + Pyrophosphate; enzyme: Ethanolamine-phosphate cytidylyltransferase (PCYT2); EC 2.7.7.14
7. CDP-Ethanolamine + DG(20:3(5Z,8Z,11Z)/20:5(5Z,8Z,11Z,14Z,17Z)/0:0) => Cytidine monophosphate + PE(20:3(5Z,8Z,11Z)/20:5(5Z,8Z,11Z,14Z,17Z)); enzyme: Ethanolaminephosphotransferase 1 (SELENOI)

Linked pathways:
Phosphatidylcholine Biosynthesis via PC(20:3(5Z,8Z,11Z)/20:5(5Z,8Z,11Z,14Z,17Z))

References:
PMID 19393038, PMID 16305752, PMID 6859873

Pathway: Phosphatidylethanolamine Biosynthesis PE(20:3(5Z,8Z,11Z)/20:5(5Z,8Z,11Z,14Z,17Z)) (SMP0082573, PW083591)